2-Oxopent-4-enoate Metabolism (SMP0462556)

Organism: Pseudomonas fluorescens Pf0-1
Category: Metabolite Pathway / Metabolic
Propagated by homology from SMP0001904

Summary:
The pathway starts with trans-cinnamate interacting with a hydrogen ion, an oxygen molecule, and a NADH through a cinnamate dioxygenase resulting in a NAD and a cis-3-(3-Carboxyethenyl)-3,5-cyclohexadiene-1,2-diol which then interact together through a 2,3-dihydroxy-2,3-dihydrophenylpropionate dehydrogenase resulting in the release of a hydrogen ion, an NADH molecule and a 2,3 dihydroxy-trans-cinnamate. The second way by which the 2,3 dihydroxy-trans-cinnamate is acquired is through a 3-hydroxy-trans-cinnamate interacting with a hydrogen ion, a NADH and an oxygen molecule through a 3-(3-hydroxyphenyl)propionate 2-hydroxylase resulting in the release of a NAD molecule, a water molecule and a 2,3-dihydroxy-trans-cinnamate. The compound 2,3 dihydroxy-trans-cinnamate then interacts with an oxygen molecule through a 2,3-dihydroxyphenylpropionate 1,2-dioxygenase resulting in a hydrogen ion and a 2-hydroxy-6-oxonona-2,4,7-triene-1,9-dioate. The latter compound then interacts with a water molecule through a 2-hydroxy-6-oxononatrienedioate hydrolase resulting in a release of a hydrogen ion, a fumarate molecule and (2Z)-2-hydroxypenta-2,4-dienoate. The latter compound reacts spontaneously to isomerize into a 2-oxopent-4-enoate. This compound is then hydrated through a 2-oxopent-4-enoate hydratase resulting in a 4-hydroxy-2-oxopentanoate. This compound then interacts with a 4-hydroxy-2-ketovalerate aldolase resulting in the release of a pyruvate, and an acetaldehyde. The acetaldehyde then interacts with a coenzyme A and a NAD molecule through a acetaldehyde dehydrogenase resulting in a hydrogen ion, a NADH and an acetyl-coa which can be incorporated into the TCA cycle